gapfilled_cpd00149_c0 (C-CoMP-STC/GEM-mit1002): Peptidoglycan biosynthesis
Organism: an organism or community that the file does not name
7 reactions and 6 genes.
The model file names no subsystems; reactions are grouped by the subsystem or pathway that their identifiers have in BiGG, VMH, KEGG or MetaCyc, so a group may be only a fragment of its pathway.

reaction | equation | compartment | EC | gene rule | PMID
UDP-N-acetylmuramoyl-L-alanyl-D-glutamyl-L-lysine:alanyl-D-alanine | ATP + Ala-Ala + UDP-N-acetylmuramoyl-L-alanyl-gamma-D-glutamyl-L-lysine → ADP + Phosphate + H+ + UDPMurAc(oyl-L-Ala-D-gamma-Glu-L-Lys-D-Ala-D-Ala) | cytosol | 6.3.2.10 | 2926 | -
UDPMurAc(oyl-L-Ala-D-gamma-Glu-L-Lys-D-Ala-D-Ala):undecaprenyl-phosphate phospho-N-acetylmuramoyl-pentapeptide-transferase | Undecaprenylphosphate + UDPMurAc(oyl-L-Ala-D-gamma-Glu-L-Lys-D-Ala-D-Ala) ⇌ UMP + MurAc(oyl-L-Ala-D-gamma-Glu-L-Lys-D-Ala-D-Ala)-diphospho- undecaprenol | cytosol | 2.7.8.13 | 2925 | -
UDP-N-acetylmuramoyl-L-alanyl-gamma-D-glutamyl-meso-2,6-diaminopimeloyl-D-alanyl-D-alanine:undecaprenyl-phosphate phospho-N-acetylmuramoyl-pentapeptide-transferase | Undecaprenylphosphate + UDP-N-acetylmuramoyl-L-alanyl-D-glutamyl-6-carboxy-L-lysyl-D-alanyl- D-alanine ⇌ UMP + Undecaprenyl-diphospho-N-acetylmuramoyl-L-alanyl-D-glutamyl-meso-2-6-diaminopimeloyl-D-alanyl-D-alanine | cytosol | 2.7.8.13 | 2925 | -
UDP-N-acetyl-D-glucosamine:undecaprenyl-diphospho-N-acetylmuramoyl-L-alanyl-gamma-D-glutamyl-meso-2,6-diaminopimeloyl-D-alanyl-D-alanine 4-beta-N-acetylglucosaminlytransferase | UDP-N-acetylglucosamine + Undecaprenyl-diphospho-N-acetylmuramoyl-L-alanyl-D-glutamyl-meso-2-6-diaminopimeloyl-D-alanyl-D-alanine ⇌ UDP + Undecaprenyl-diphospho-N-acetylmuramoyl--N-acetylglucosamine-L-ala-D-glu-meso-2-6-diaminopimeloyl-D-ala-D-ala | cytosol | 2.4.1.227 | 2922 | -
UDP-N-acetyl-D-glucosamine:N-acetyl-alpha-D-muramyl(oyl-L-Ala-gamma-D-Glu-L-Lys-D-Ala-D-Ala)-diphosphoundecaprenol 4-beta-N-acetylglucosaminlytransferase | UDP-N-acetylglucosamine + MurAc(oyl-L-Ala-D-gamma-Glu-L-Lys-D-Ala-D-Ala)-diphospho- undecaprenol ⇌ UDP + Undecaprenyl-diphospho-N-acetylmuramoyl-(N-acetylglucosamine)-L-alanyl-gamma-D-glutamyl-L-lysyl-D-alanyl-D-alanine | cytosol | 2.4.1.227 | 2922 | -
Undecaprenyl-diphospho-N-acetylmuramoyl-(N-acetylglucosamine)-L-alanyl-gamma-D-glutamyl-L-lysyl-D-alanyl-D-alanine:ammonia ligase (ADP-forming) | ATP + NH3 + Undecaprenyl-diphospho-N-acetylmuramoyl-(N-acetylglucosamine)-L-alanyl-gamma-D-glutamyl-L-lysyl-D-alanyl-D-alanine → ADP + Phosphate + H+ + Undecaprenyl-diphospho-N-acetylmuramoyl-(N-acetylglucosamine)-L-alanyl-D-isoglutaminyl-L-lysyl-D-alanyl-D-alanine | cytosol | 6.3.5.- | 3079 | -
Undecaprenyl-diphosphate phosphohydrolase | H2O + Bactoprenyl diphosphate → Phosphate + 2 H+ + Undecaprenylphosphate | cytosol | 3.6.1.27 | 2357 or 722 | -

Genes: 2922, 2925, 3079, 2926, 2357, 722